Tryptophan metabolism in Streptomyces bingchenggensis (strain BCW-1)
Subsystem of Path2Models BMID000000140313, a genome-scale metabolic model of Streptomyces bingchenggensis (strain BCW-1). It holds 26 reactions and 66 genes.
The model assigns no subsystems; reactions are grouped by the KEGG pathway of their KEGG reaction, so a group may be only a fragment of its pathway. Arrows are two-way because the pipeline did not curate directions.

reaction | equation | compartment | EC | gene rule | PMID
(S)-3-Hydroxybutanoyl-CoA hydro-lyase | H2O + crotonoyl-CoA(4-) <=> (S)-3-hydroxybutanoyl-CoA(4-) | intracellular | 4.2.1.-, 4.2.1.116, 4.2.1.17, 4.2.1.55 | SBI_01088 or SBI_01673 or SBI_01731 or SBI_02642 or SBI_04870 or MetaCyc_GHKA_1089_MONOMER or MetaCyc_GHKA_1674_MONOMER or MetaCyc_GHKA_1732_MONOMER or MetaCyc_GHKA_2637_MONOMER or MetaCyc_GHKA_3221_MONOMER or MetaCyc_GHKA_3679_MONOMER or MetaCyc_GHKA_4110_MONOMER or MetaCyc_GHKA_4601_MONOMER or MetaCyc_GHKA_4625_MONOMER or MetaCyc_GHKA_4899_MONOMER or MetaCyc_GHKA_6368_MONOMER or MetaCyc_GHKA_8232_MONOMER or MetaCyc_GHKA_8733_MONOMER or MetaCyc_GHKA_9921_MONOMER or MetaCyc_GHKA_9929_MONOMER | -
(S)-3-Hydroxybutanoyl-CoA:NAD+ oxidoreductase | H(+) + NADH(2-) + acetoacetyl-CoA(4-) <=> (S)-3-hydroxybutanoyl-CoA(4-) + NAD(+) | intracellular | 1.1.1.157, 1.1.1.211, 1.1.1.35 | SBI_02642 or SBI_02513 or SBI_02832 or SBI_03766 or SBI_05427 or SBI_09653 | -
2-oxoadipate dehydrogenase complex | CoA + 2-oxoadipate(2-) + NAD(+) <=> NADH(2-) + CO(2) + glutaryl-CoA(5-) | intracellular | 1.2.1.52, 1.2.4.2, 1.8.1.4, 2.3.1.61 | SBI_03883 | -
Glutaryl-CoA:(acceptor) 2,3-oxidoreductase (decarboxylating) | CO(2) + crotonoyl-CoA(4-) + a reduced electron-transfer flavoprotein <=> Electron-transferring flavoprotein + glutaryl-CoA(5-) | intracellular | 1.3.8.6, 1.3.99.7 | SBI_08260 | -
2-Amino-3-carboxymuconate semialdehyde carboxy-lyase | 2 H(+) + cis,cis-2-amino-3-(3-oxoprop-1-enyl)but-2-enedioate <=> CO(2) + 2-aminomuconic 6-semialdehyde | intracellular | 4.1.1.45 | SBI_07370 | -
2-Aminomuconate semialdehyde:NAD+ 6-oxidoreductase | H2O + 2-aminomuconic 6-semialdehyde + NAD(+) <=> 2 H(+) + NADH(2-) + 2-Aminomuconate | intracellular | 1.2.1.32 | SBI_01538 | -
L-tryptophan:oxygen 2-oxidoreductase (decarboxylating) | dioxygen + L-tryptophan zwitterion <=> CO(2) + H2O + indole-3-acetamide | intracellular | 1.13.12.3 | SBI_00391 or SBI_02339 | -
L-Tryptophan decarboxy-lyase | H(+) + L-tryptophan zwitterion <=> CO(2) + tryptaminium | intracellular | 4.1.1.28 | MetaCyc_GHKA_8638_MONOMER | -
5-Hydroxy-L-tryptophan decarboxy-lyase | H(+) + 5-hydroxy-L-tryptophan zwitterion <=> CO(2) + serotonin | intracellular | 4.1.1.28 | MetaCyc_GHKA_8638_MONOMER | -
5-Hydroxytryptamine:oxygen oxidoreductase(deaminating)(flavin-containing) | H(+) + H2O + serotonin + dioxygen <=> H(+) + (5-hydroxyindol-3-yl)acetaldehyde + NH4(+) + hydrogen peroxide | intracellular | 1.4.3.21, 1.4.3.22, 1.4.3.4 | MetaCyc_GHKA_1423_MONOMER | -
Indole-3-acetamide amidohydrolase | H2O + indole-3-acetamide <=> NH4(+) + indole-3-acetate | intracellular | 3.5.1.4 | SBI_00715 or SBI_02248 or SBI_04247 or SBI_04686 or MetaCyc_GHKA_607_MONOMER or MetaCyc_GHKA_716_MONOMER or MetaCyc_GHKA_1078_MONOMER or MetaCyc_GHKA_2252_MONOMER or MetaCyc_GHKA_3677_MONOMER or MetaCyc_GHKA_4272_MONOMER or MetaCyc_GHKA_4715_MONOMER or MetaCyc_GHKA_4853_MONOMER or MetaCyc_GHKA_6894_MONOMER or MetaCyc_GHKA_9776_MONOMER | -
indole-3-acetaldehyde:oxygen oxidoreductase | H2O + dioxygen + indole-3-acetaldehyde <=> H(+) + hydrogen peroxide + indole-3-acetate | intracellular | 1.2.3.7 | - | -
3-Indoleacetonitrile aminohydrolase | H(+) + indole-3-acetonitrile + 2 H2O <=> H(+) + NH4(+) + indole-3-acetate | intracellular | 3.5.5.1 | MetaCyc_GHKA_3246_MONOMER or MetaCyc_GHKA_7844_MONOMER or MetaCyc_GHKA_9310_MONOMER | -
Tryptamine:oxygen oxidoreductase(deaminating) | H(+) + H2O + dioxygen + tryptaminium <=> H(+) + NH4(+) + hydrogen peroxide + indole-3-acetaldehyde | intracellular | 1.4.3.21, 1.4.3.22, 1.4.3.4 | MetaCyc_GHKA_1423_MONOMER | -
Acetyl-CoA:acetyl-CoA C-acetyltransferase | CoA + acetoacetyl-CoA(4-) <=> 2 acetyl-CoA(4-) | intracellular | 2.3.1.16, 2.3.1.9 | SBI_01085 or SBI_01735 or SBI_02643 or SBI_03753 or SBI_04550 or SBI_07561 or SBI_09838 | -
R02670 | 2 H(+) + 2 hydrogen peroxide + 2 superoxide + Cinnavalininate <=> 2 3-hydroxyanthranilate + 4 dioxygen | intracellular | 1.11.1.21, 1.11.1.6 | SBI_02780 or SBI_01968 | -
3-Hydroxy-L-kynurenine hydrolase | H2O + 3-hydroxy-L-kynurenine zwitterion <=> H(+) + L-alanine zwitterion + 3-hydroxyanthranilate | intracellular | 3.7.1.3 | SBI_00213 or SBI_05679 or MetaCyc_GHKA_214_MONOMER or MetaCyc_GHKA_5722_MONOMER | -
3-Hydroxyanthranilate:oxygen 3,4-oxidoreductase (decyclizing) | H(+) + cis,cis-2-amino-3-(3-oxoprop-1-enyl)but-2-enedioate <=> 3-hydroxyanthranilate + dioxygen | intracellular | 1.13.11.6 | - | -
L-tryptophan:oxygen 2,3-oxidoreductase (decyclizing) | dioxygen + L-tryptophan zwitterion <=> N-formyl-L-kynurenine zwitterion | intracellular | 1.13.11.11, 1.13.11.52 | SBI_00212 or SBI_05678 | -
N-Formyl-L-kynurenine amidohydrolase | H(+) + L-kynurenine zwitterion + formate <=> N-formyl-L-kynurenine zwitterion + H2O | intracellular | 3.5.1.9 | SBI_01423 | -
Formylkynurenine hydrolase | H(+) + N-formylanthranilate + L-alanine zwitterion <=> N-formyl-L-kynurenine zwitterion + H2O | intracellular | 3.7.1.3 | SBI_00213 or SBI_05679 | -
L-Kynurenine,NADPH:oxygen oxidoreductase (3-hydroxylating) | H2O + NADP(+) + 3-hydroxy-L-kynurenine zwitterion <=> H(+) + L-kynurenine zwitterion + dioxygen + NADPH | intracellular | 1.14.13.9 | - | -
L-Kynurenine hydrolase | H2O + L-kynurenine zwitterion <=> H(+) + anthranilate + L-alanine zwitterion | intracellular | 3.7.1.3 | SBI_00213 or SBI_05679 or MetaCyc_GHKA_214_MONOMER or MetaCyc_GHKA_5722_MONOMER | -
N-Formylanthranilate amidohydrolase | H2O + N-formylanthranilate <=> H(+) + anthranilate + formate | intracellular | 3.5.1.9 | SBI_01423 | -
Aryl-formylamine amidohydrolase | H2O + 5-hydroxy-N-formylkynurenine <=> H(+) + 5-hydroxy-L-kynurenine + formate | intracellular | 3.5.1.9 | SBI_01423 | -
R04293 | H2O + quinolinate(2-) <=> cis,cis-2-amino-3-(3-oxoprop-1-enyl)but-2-enedioate | intracellular | - | - | -